One subsystem of B_vulgatus_HM_720 (behzadk/ParaGEM), a genome-scale metabolic model of an organism or community that the file does not name: 113 reactions and 87 genes.
The model file names no subsystems; reactions are grouped by the subsystem or pathway that their identifiers have in BiGG, VMH, KEGG or MetaCyc, so a group may be only a fragment of its pathway.

- Chorismate + L-Glutamine -> 4-amino-4-deoxychorismate + L-Glutamate in the cytosol. 4-amino-4-deoxychorismate synthase (EC 2.6.1.85), encoded by EIY82068_1 or (EIY76914_1 and EIY82069_1).
- 4-amino-4-deoxychorismate -> 4-Aminobenzoate + H+ + Pyruvate in the cytosol. 4-aminobenzoate synthase (EC 4.1.3.38), encoded by EIY76949_1 or EIY82068_1.
- 4-Aminobenzoate + 6-hydroxymethyl-dihydropterin pyrophosphate -> Dihydropteroate + Diphosphate in the cytosol. Dihydropteroate synthase (EC 2.5.1.15), encoded by EIY77970_1.
- ATP + Dihydropteroate + L-Glutamate -> ADP + 7,8-Dihydrofolate + H+ + Phosphate in the cytosol. Dihydrofolate synthase (EC 6.3.2.17), encoded by EIY81971_1.
- 7,8-Dihydrofolate + H+ + Nicotinamide adenine dinucleotide phosphate - reduced <-> Nicotinamide adenine dinucleotide phosphate + 5,6,7,8-Tetrahydrofolate in the cytosol. Dihydrofolate reductase (EC 1.5.1.3), encoded by EIY81473_1 or EIY83198_1.
- Glyceraldehyde 3-phosphate + H+ + Pyruvate -> CO2 + 1-deoxy-D-xylulose 5-phosphate in the cytosol. 1-deoxy-D-xylulose 5-phosphate synthase (EC 2.2.1.7), encoded by EIY80713_1.
- 1-deoxy-D-xylulose 5-phosphate + H+ + Nicotinamide adenine dinucleotide phosphate - reduced -> 2-C-methyl-D-erythritol 4-phosphate + Nicotinamide adenine dinucleotide phosphate in the cytosol. 1-deoxy-D-xylulose reductoisomerase (EC 1.1.1.267), encoded by EIY72833_1.
- 2-C-methyl-D-erythritol 4-phosphate + CTP + H+ -> 4-(cytidine 5'-diphospho)-2-C-methyl-D-erythritol + Diphosphate in the cytosol. 2-C-methyl-D-erythritol 4-phosphate cytidylyltransferase (EC 2.7.7.60), encoded by EIY78006_1.
- 4-(cytidine 5'-diphospho)-2-C-methyl-D-erythritol + ATP -> 2-phospho-4-(cytidine 5'-diphospho)-2-C-methyl-D-erythritol + ADP + H+ in the cytosol. 4-(cytidine 5'-diphospho)-2-C-methyl-D-erythritol kinase (EC 2.7.1.148), encoded by EIY74880_1.
- 2-phospho-4-(cytidine 5'-diphospho)-2-C-methyl-D-erythritol -> 2-C-methyl-D-erythritol 2,4-cyclodiphosphate + CMP in the cytosol. 2-C-methyl-D-erythritol 2,4-cyclodiphosphate synthase (EC 4.6.1.12), encoded by EIY72846_1.
- 1-deoxy-D-xylulose 5-phosphate + Nicotinamide adenine dinucleotide + O-Phospho-4-hydroxy-L-threonine -> CO2 + H+ + 2 H2O + Nicotinamide adenine dinucleotide - reduced + Pyridoxine 5'-phosphate + Phosphate in the cytosol. Pyridoxine 5'-phosphate synthase, encoded by EIY82579_1 or (EIY78001_1 and EIY82579_1).
- Nicotinamide adenine dinucleotide + Pyridoxine 5'-phosphate -> H+ + Nicotinamide adenine dinucleotide - reduced + Pyridoxal 5'-phosphate in the cytosol. Pyridoxine 5'-phosphate oxidase (anaerboic, no gene assigned.
- D-Alanine + Pyridoxal 5'-phosphate -> Pyridoxamine 5'-phosphate + Pyruvate in the cytosol. D-alanine transaminase, encoded by EIY74821_1.
- H2O + Pyridoxamine 5'-phosphate -> Phosphate + Pyridoxamine in the cytosol. Hypothetical enyme (EC 3.1.3.74), no gene assigned.
- ATP + Pyridoxamine -> ADP + H+ + Pyridoxamine 5'-phosphate in the cytosol. Pyridoxamine kinase (EC 2.7.1.35), encoded by EIY78593_1.
- H2O + O2 + Pyridoxamine 5'-phosphate -> Hydrogen peroxide + Ammonium + Pyridoxal 5'-phosphate in the cytosol. Pyridoxamine 5'-phosphate oxidase (EC 1.4.3.5), encoded by EIY72801_1.
- L-Alanine + Pyridoxal 5'-phosphate -> Pyridoxamine 5'-phosphate + Pyruvate in the cytosol. Alanine transaminase, encoded by EIY74821_1.
- H2O + Pyridoxal 5'-phosphate -> Phosphate + Pyridoxal in the cytosol. Pyridoxal 5-phosphate phosphatase (EC 3.1.3.74), encoded by EIY75303_1 or EIY77932_1.
- ATP + Pyridoxal -> ADP + H+ + Pyridoxal 5'-phosphate in the cytosol. Pyridoxal kinase (EC 2.7.1.35), encoded by EIY78593_1.
- H2O + Pyridoxine 5'-phosphate -> Phosphate + Pyridoxine in the cytosol. Pyridoxine 5-phosphate phosphatase (EC 3.1.3.74), encoded by EIY77932_1.
- ATP + Pyridoxine -> ADP + H+ + Pyridoxine 5'-phosphate in the cytosol. Pyridoxine kinase (EC 2.7.1.35), encoded by EIY78593_1.
- ATP + L-Cysteine + 1-deoxy-D-xylulose 5-phosphate + L-Tyrosine -> 4-Methyl-5-(2-phosphoethyl)-thiazole + L-Alanine + AMP + CO2 + H+ + H2O + Diphosphate + 4-Hydroxy-benzyl alcohol in the cytosol. Thiazole phosphate synthesis, encoded by EIY74009_1.
- 2-Methyl-4-amino-5-hydroxymethylpyrimidine diphosphate + 4-Methyl-5-(2-phosphoethyl)-thiazole + H+ -> Diphosphate + Thiamin monophosphate in the cytosol. Thiamine-phosphate diphosphorylase (EC 2.5.1.3), encoded by EIY74926_1 or EIY76995_1.
- ATP + Thiamin monophosphate -> ADP + Thiamine diphosphate in the cytosol. Thiamine-phosphate kinase (EC 2.7.4.16), encoded by EIY80486_1.
- ATP + L-Glutamate + TRNA (Glu) -> AMP + L-Glutamyl-tRNA(Glu) + Diphosphate in the cytosol. Glutamyl-tRNA synthetase (EC 6.1.1.24), encoded by EIY80516_1.
- L-Glutamyl-tRNA(Glu) + H+ + Nicotinamide adenine dinucleotide phosphate - reduced -> L-Glutamate 1-semialdehyde + Nicotinamide adenine dinucleotide phosphate + TRNA (Glu) in the cytosol. Glutamyl-tRNA reductase (EC 1.2.1.70), no gene assigned.
- L-Glutamate 1-semialdehyde <-> 5-Amino-4-oxopentanoate in the cytosol. Glutamate-1-semialdehyde aminotransferase (EC 5.4.3.8), no gene assigned.
- 2 5-Amino-4-oxopentanoate -> H+ + 2 H2O + Porphobilinogen in the cytosol. Porphobilinogen synthase (EC 4.2.1.24), no gene assigned.
- H2O + 4 Porphobilinogen -> Hydroxymethylbilane + 4 Ammonium in the cytosol. Hydroxymethylbilane synthase (EC 4.3.1.8), no gene assigned.
- Hydroxymethylbilane -> H2O + Uroporphyrinogen III in the cytosol. Uroporphyrinogen-III synthase (EC 4.2.1.75), no gene assigned.
- 2 S-Adenosyl-L-methionine + Uroporphyrinogen III -> 2 S-Adenosyl-L-homocysteine + Dihydrosirohydrochlorin + H+ in the cytosol. Uroporphyrinogen methyltransferase (EC 2.1.1.107), encoded by EIY80631_1.
- Dihydrosirohydrochlorin + Nicotinamide adenine dinucleotide -> H+ + Nicotinamide adenine dinucleotide - reduced + Sirohydrochlorin in the cytosol. Sirohydrochlorin dehydrogenase (NAD) (EC 1.3.1.76), encoded by EIY80631_1.
- Fe2+ + Sirohydrochlorin -> 3 H+ + Siroheme in the cytosol. Sirohydrochlorin ferrochelatase (EC 4.99.1.4), encoded by EIY80631_1.
- 4 H+ + Uroporphyrinogen III -> 4 CO2 + Coproporphyrinogen III in the cytosol. Uroporphyrinogen decarboxylase (uroporphyrinogen III) (EC 4.1.1.37), no gene assigned.
- Coproporphyrinogen III + 2 H+ + O2 -> 2 CO2 + 2 H2O + Protoporphyrinogen IX in the cytosol. Coproporphyrinogen oxidase (O2 required) (EC 1.3.3.3), encoded by EIY77741_1.
- 3 Fumarate + Protoporphyrinogen IX -> Protoporphyrin + 3 Succinate in the cytosol. Protoporphyrinogen oxidase (anaerobic) (EC 1.3.3.4), no gene assigned.
- Fe2+ + Protoporphyrin -> 2 H+ + Protoheme in the cytosol. Ferrochelatase (EC 4.99.1.1), no gene assigned.
- L-Glutamate + 2-Oxo-3-hydroxy-4-phosphobutanoate <-> 2-Oxoglutarate + O-Phospho-4-hydroxy-L-threonine in the cytosol. O-Phospho-4-hydroxy-L-threonine:2-oxoglutarate aminotransferase (EC 2.6.1.52), no gene assigned.
- H2O + O-Phospho-4-hydroxy-L-threonine -> 4-Hydroxy-L-threonine + Phosphate in the cytosol. 4-Hydroxy-L-threonine synthase (EC 4.2.3.1), encoded by EIY82168_1.
- 4-Hydroxy-L-threonine + ATP -> ADP + H+ + O-Phospho-4-hydroxy-L-threonine in the cytosol. 4-Hydroxy-L-threonine kinase (EC 2.7.1), no gene assigned.
- 5-amino-1-(5-phospho-D-ribosyl)imidazole + H2O -> 4-Amino-2-methyl-5-phosphomethylpyrimidine + 2 Formate + 4 H+ in the cytosol. 4-amino-2-methyl-5-phosphomethylpyrimidine synthetase, encoded by EIY74928_1.
- 4-Amino-2-methyl-5-phosphomethylpyrimidine + ATP -> 2-Methyl-4-amino-5-hydroxymethylpyrimidine diphosphate + ADP in the cytosol. Phosphomethylpyrimidine kinase (EC 2.7.4.7), encoded by EIY76995_1.
- 2-Methyl-4-amino-5-hydroxymethylpyrimidine diphosphate + H2O -> 4-Amino-2-methyl-5-phosphomethylpyrimidine + H+ + Phosphate in the cytosol. 2-Methyl-4-amino-5-hydroxymethylpyrimidine diphosphatase, encoded by EIY77932_1.
- 5-amino-1-(5-phospho-D-ribosyl)imidazole + H2O + Nicotinamide adenine dinucleotide -> 4-Amino-2-methyl-5-phosphomethylpyrimidine + 2 Formate + 3 H+ + Nicotinamide adenine dinucleotide - reduced in the cytosol. 4-amino-2-methyl-5-phosphomethylpyrimidine synthetase, encoded by EIY74928_1.
- L-Aspartate + H+ -> Beta-Alanine + CO2 in the cytosol. Aspartate 1-decarboxylase (EC 4.1.1.15), encoded by EIY83584_1.
- Beta-Alanine + ATP + (R)-Pantoate -> AMP + H+ + (R)-Pantothenate + Diphosphate in the cytosol. Pantothenate synthase (EC 6.3.2.1), encoded by EIY83585_1.
- ATP + (R)-Pantothenate -> D-4'-Phosphopantothenate + ADP + H+ in the cytosol. Pantothenate kinase (EC 2.7.1.33), encoded by EIY75691_1 or EIY81932_1 or EIY82615_1.
- L-Aspartate + Ubiquinone-8 -> H+ + Iminoaspartate + Ubiquinol-8 in the cytosol. L-aspartate oxidase, encoded by EIY79688_1.
- Dihydroxyacetone phosphate + Iminoaspartate -> 2 H2O + Phosphate + Quinolinate in the cytosol. Quinolinate synthase (EC 2.5.1.72), encoded by EIY79658_1.
- 2 H+ + 5-Phospho-alpha-D-ribose 1-diphosphate + Quinolinate -> CO2 + Nicotinate D-ribonucleotide + Diphosphate in the cytosol. Nicotinate-nucleotide diphosphorylase (carboxylating) (EC 2.4.2.19), encoded by EIY81915_1.
- L-Aspartate + Fumarate -> H+ + Iminoaspartate + Succinate in the cytosol. L-aspartate oxidase (EC 1.5.99), encoded by EIY79688_1.
- L-Aspartate + O2 -> H+ + Hydrogen peroxide + Iminoaspartate in the cytosol. L-aspartate oxidase (EC 1.4.3.16), encoded by EIY79688_1.
- Dethiobiotin + 2 Sulfur <-> Biotin + Hydrogen sulfide in the cytosol. Biotin synthase (EC 2.8.1.6), encoded by EIY74010_1.
- S-Adenosyl-L-methionine + Dethiobiotin + Sulfur -> Biotin + 5'-Deoxyadenosine + H+ + L-Methionine in the cytosol. Biotin synthase (EC 2.8.1.6), encoded by EIY83123_1.
- 5'-Deoxyadenosine + H2O -> 5'-deoxyribose + Adenine in the cytosol. 5'-deoxyadenosine nuclosidase, encoded by EIY78520_1.
- D-Ribulose 5-phosphate -> 3,4-dihydroxy-2-butanone 4-phosphate + Formate + H+ in the cytosol. 3,4-Dihydroxy-2-butanone-4-phosphate synthase (EC 4.1.99.12), encoded by EIY72918_1 or EIY74477_1.
- 4-(1-D-Ribitylamino)-5-aminouracil + 3,4-dihydroxy-2-butanone 4-phosphate -> 6,7-Dimethyl-8-(1-D-ribityl)lumazine + 2 H2O + Phosphate in the cytosol. Riboflavin synthase (EC 2.5.1.78), encoded by EIY82563_1 or (EIY82563_1 and EIY83176_1).
- 2 6,7-Dimethyl-8-(1-D-ribityl)lumazine -> 4-(1-D-Ribitylamino)-5-aminouracil + Riboflavin in the cytosol. Riboflavin synthase (EC 2.5.1.9), encoded by EIY82563_1 or (EIY82563_1 and EIY83176_1).
- ATP + Riboflavin -> ADP + FMN + H+ in the cytosol. Riboflavin kinase (EC 2.7.1.26), encoded by EIY80023_1.
- ATP + FMN + H+ -> Flavin adenine dinucleotide oxidized + Diphosphate in the cytosol. FMN adenylyltransferase (EC 2.7.7.2), encoded by EIY80023_1.
- FMN + H+ + Nicotinamide adenine dinucleotide - reduced -> Reduced FMN + Nicotinamide adenine dinucleotide in the cytosol. FMN reductase (EC 1.5.1.42), encoded by EIY81452_1.
- H+ + 1-hydroxy-2-methyl-2-(E)-butenyl 4-diphosphate + Nicotinamide adenine dinucleotide - reduced -> Dimethylallyl diphosphate + H2O + Nicotinamide adenine dinucleotide in the cytosol. 1-hydroxy-2-methyl-2-(E)-butenyl 4-diphosphate reductase (dmpp) (EC 1.17.1.2), encoded by EIY81486_1 or EIY82597_1.
- Dimethylallyl diphosphate + Isopentenyl diphosphate -> Geranyl diphosphate + Diphosphate in the cytosol. Dimethylallyltranstransferase (EC 2.5.1.1), encoded by EIY79601_1 or EIY81483_1.
- Geranyl diphosphate + Isopentenyl diphosphate -> Farnesyl diphosphate + Diphosphate in the cytosol. Geranyltranstransferase (EC 2.5.1.10), encoded by EIY79601_1 or EIY81483_1.
- Farnesyl diphosphate + 5 Isopentenyl diphosphate -> All-trans-Octaprenyl diphosphate + 5 Diphosphate in the cytosol. Octaprenyl pyrophosphate synthase (EC 2.5.1.90), encoded by EIY79601_1.
- 1,4-Dihydroxy-2-naphthoate + All-trans-Octaprenyl diphosphate -> 2-Demethylmenaquinone 8 + CO2 + H+ + Diphosphate in the cytosol. 1,4-dihydroxy-2-naphthoate octaprenyltransferase, encoded by EIY72845_1.
- 2-Demethylmenaquinone 8 + S-Adenosyl-L-methionine -> S-Adenosyl-L-homocysteine + H+ + Menaquinone 8 in the cytosol. S-adenosylmethione:2-demethylmenaquinone methyltransferase, no gene assigned.
- L-Aspartate + Menaquinone 8 -> H+ + Iminoaspartate + Menaquinol 8 in the cytosol. L-aspartate oxidase, encoded by EIY79688_1.
- 1,4-Dihydroxy-2-naphthoate + H+ + All-trans-Octaprenyl diphosphate -> 2-Demethylmenaquinol 8 + CO2 + Diphosphate in the cytosol. 1,4-dihydroxy-2-naphthoate octaprenyltransferase (EC 2.5.1.74), encoded by EIY72845_1.
- 2-Demethylmenaquinol 8 + S-Adenosyl-L-methionine -> S-Adenosyl-L-homocysteine + H+ + Menaquinol 8 in the cytosol. S-adenosylmethione:2-demthylmenaquinole methyltransferase (menaquinone 8) (EC 2.1.1.163), encoded by EIY82639_1.
- Farnesyl diphosphate + 8 Isopentenyl diphosphate -> 8 Diphosphate + Undecaprenyl diphosphate in the cytosol. Undecaprenyl diphosphate synthase (EC 2.5.1, 2.5.1.31, 2.5.1.), encoded by EIY78598_1.
- Isopentenyl diphosphate <-> Dimethylallyl diphosphate in the cytosol. Isopentenyl-diphosphate D-isomerase (EC 5.3.3.2), encoded by EIY74022_1.
- D-Erythrose 4-phosphate + H2O + Nicotinamide adenine dinucleotide <-> 4-Phospho-D-erythronate + 2 H+ + Nicotinamide adenine dinucleotide - reduced in the cytosol. Erythrose 4-phosphate dehydrogenase (EC 1.2.1.72), encoded by EIY76328_1.
- 4-Phospho-D-erythronate + Nicotinamide adenine dinucleotide <-> H+ + Nicotinamide adenine dinucleotide - reduced + 2-Oxo-3-hydroxy-4-phosphobutanoate in the cytosol. Erythronate 4-phosphate (4per) dehydrogenase (EC 1.1.1.290), encoded by EIY79746_1.
- ATP + GDP -> AMP + H+ + Guanosine 3',5'-bis(diphosphate) in the cytosol. GDP diphosphokinase (EC 2.7.6.5), encoded by EIY81515_1.
- H2O + Guanosine 3',5'-bis(diphosphate) -> GDP + Diphosphate in the cytosol. Guanosine-3',5'-bis(diphosphate) 3'-diphosphatase (EC 3.1.7.2), encoded by EIY81515_1 or EIY82605_1.
- Oxidized glutathione + H+ + Nicotinamide adenine dinucleotide phosphate - reduced <-> 2 Reduced glutathione + Nicotinamide adenine dinucleotide phosphate in the cytosol. Glutathione oxidoreductase (EC 1.8.1.7), no gene assigned.
- GTP + H2O -> 2-Amino-4-hydroxy-6-(erythro-1,2,3-trihydroxypropyl)dihydropteridine triphosphate + Formate + H+ in the cytosol. GTP cyclohydrolase I (EC 3.5.4.16), encoded by EIY78014_1 or EIY82055_1.
- 2-Amino-4-hydroxy-6-(erythro-1,2,3-trihydroxypropyl)dihydropteridine triphosphate + H2O -> Dihydroneopterin monophosphate + H+ + Diphosphate in the cytosol. Dihydroneopterin triphosphate pyrophosphatase (EC 3.6.1.67), encoded by EIY82202_1.
- Dihydroneopterin monophosphate + H2O -> Dihydroneopterin + Phosphate in the cytosol. Dihydroneopterin monophosphate dephosphorylase (EC 3.6.1.-), encoded by EIY79993_1 or EIY82202_1.
- Dihydroneopterin <-> 6-hydroxymethyl dihydropterin + Glycolaldehyde in the cytosol. Dihydroneopterin aldolase reversible (EC 4.1.2.25), encoded by EIY74813_1 or EIY77758_1.
- 6-hydroxymethyl dihydropterin + ATP -> 6-hydroxymethyl-dihydropterin pyrophosphate + AMP + H+ in the cytosol. 6-hydroxymethyl-dihydropterin pyrophosphokinase (EC 2.7.6.3), encoded by EIY74806_1 or EIY79637_1.
- GTP + 3 H2O -> 2,5-Diamino-6-(ribosylamino)-4-(3H)-pyrimidinone 5'-phosphate + Formate + 2 H+ + Diphosphate in the cytosol. GTP cyclohydrolase II (25drapp) (EC 3.5.4.25), encoded by EIY72918_1.
- 2,5-Diamino-6-(ribosylamino)-4-(3H)-pyrimidinone 5'-phosphate + H+ + H2O -> 5-Amino-6-(5'-phosphoribosylamino)uracil + Ammonium in the cytosol. Diaminohydroxyphosphoribosylaminopryrimidine deaminase (25drapp) (EC 3.5.4.26), encoded by EIY78600_1.
- 5-Amino-6-(5'-phosphoribosylamino)uracil + H+ + Nicotinamide adenine dinucleotide phosphate - reduced -> 5-Amino-6-(5'-phosphoribitylamino)uracil + Nicotinamide adenine dinucleotide phosphate in the cytosol. 5-amino-6-(5-phosphoribosylamino)uracil reductase (EC 1.1.1.193), encoded by EIY78600_1.
- 5-Amino-6-(5'-phosphoribitylamino)uracil + H2O -> 4-(1-D-Ribitylamino)-5-aminouracil + Phosphate in the cytosol. Pyrimidine phosphatase (EC 3.1.3.-), no gene assigned.
- ATP + GTP -> AMP + Guanosine 3'-diphosphate 5'-triphosphate + H+ in the cytosol. GTP diphosphokinase (EC 2.7.6.5), encoded by EIY81515_1.
- Guanosine 3'-diphosphate 5'-triphosphate + H2O -> GTP + Diphosphate in the cytosol. Guanosine 3'-diphosphate 5'-triphosphate 3'-diphosphatase (EC 3.1.7.2), encoded by EIY81515_1 or EIY82605_1.
- 4-Amino-5-hydroxymethyl-2-methylpyrimidine + ATP -> 4-Amino-2-methyl-5-phosphomethylpyrimidine + ADP + H+ in the cytosol. Hydroxymethylpyrimidine kinase (ATP) (EC 2.7.1.49), encoded by EIY76995_1 or EIY78593_1.
- Chorismate <-> Isochorismate in the cytosol. Isochorismate synthase (EC 5.4.4.2), encoded by EIY81850_1.
- H+ + 1-hydroxy-2-methyl-2-(E)-butenyl 4-diphosphate + Nicotinamide adenine dinucleotide - reduced -> H2O + Isopentenyl diphosphate + Nicotinamide adenine dinucleotide in the cytosol. 1-hydroxy-2-methyl-2-(E)-butenyl 4-diphosphate reductase (ipdp) (EC 1.17.1.2), encoded by EIY81486_1 or EIY82597_1.
- H+ + Octanoyl-ACP (n-C8:0ACP) -> Acyl carrier protein + Octanoate (protein bound) in the cytosol. Lipoyl(octanoyl) transferase, encoded by EIY83466_1.
- [4Fe-4S] iron-sulfur cluster + 2 S-Adenosyl-L-methionine + H+ + Nicotinamide adenine dinucleotide + Octanoate (protein bound) -> [2Fe-2S] iron-sulfur cluster + 2 5'-Deoxyadenosine + 2 Fe2+ + Lipoate (protein bound) + 2 L-Methionine + Nicotinamide adenine dinucleotide - reduced in the cytosol. Lipoate synthase, encoded by EIY81427_1.
- [2Fe-2S] iron-sulfur cluster + S-Adenosyl-L-methionine + Dethiobiotin -> [2Fe-1S] desulfurated iron-sulfur cluster + Biotin + 5'-Deoxyadenosine + H+ + L-Methionine in the cytosol. Biotin synthase, encoded by EIY83123_1.
- [2Fe-1S] desulfurated iron-sulfur cluster + ATP + H2O + SufBCD scaffold complex + SufSE with bound sulfur -> ADP + 5 H+ + Phosphate + SufBCD with bound [2Fe-2S] cluster + SufSE sulfur acceptor complex in the cytosol. SUF [2Fe-2S] regeneration, encoded by EIY79964_1 and EIY79965_1 and EIY79966_1 and EIY79967_1 and EIY80007_1.
- ATP + Flavin adenine dinucleotide reduced + 2 Fe2+ + H2O + SufBCD with bound [2Fe-2S] cluster + 2 SufSE with bound sulfur -> ADP + Flavin adenine dinucleotide oxidized + 7 H+ + Phosphate + SufBCD with two bound [2Fe-2S] clusters + 2 SufSE sulfur acceptor complex in the cytosol. SUF [2Fe-2S] Synthesis II, no gene assigned.
- Flavin adenine dinucleotide reduced + 2 H+ + SufBCD with two bound [2Fe-2S] clusters -> Flavin adenine dinucleotide oxidized + SufBCD with bound [4Fe-4S] cluster in the cytosol. SUF [4Fe-4S] Reduction, encoded by EIY79965_1 and EIY79966_1 and EIY79967_1.
- 4 H+ + SufBCD with bound [4Fe-4S] cluster -> [4Fe-4S] iron-sulfur cluster + SufBCD scaffold complex in the cytosol. SUF [4Fe-4S] Transfer, no gene assigned.
- 2 [4Fe-4S] iron-sulfur cluster + 2 H+ + 2 Nitric oxide -> 2 [3Fe-4S] damaged iron-sulfur cluster + 2 Fe3+ + H2O + Nitrous oxide in the cytosol. Iron-sulfur cluster damage (nitrous oxide, spontaneous), spontaneous (no gene).
- [3Fe-4S] damaged iron-sulfur cluster + Fe2+ -> [4Fe-4S] iron-sulfur cluster in the cytosol. Iron-sulfur cluster repair, encoded by EIY83510_1.
- L-Cysteine + SufSE sulfur acceptor complex -> L-Alanine + SufSE with bound sulfur in the cytosol. SUF Cysteine desulfuration, encoded by EIY79964_1 and EIY80007_1.
- 3-Methyl-2-oxobutanoate + H2O + 5,10-Methylenetetrahydrofolate -> 2-Dehydropantoate + 5,6,7,8-Tetrahydrofolate in the cytosol. 3-methyl-2-oxobutanoate hydroxymethyltransferase (EC 2.1.2.11), encoded by EIY83152_1.
- 2-Dehydropantoate + H+ + Nicotinamide adenine dinucleotide phosphate - reduced -> Nicotinamide adenine dinucleotide phosphate + (R)-Pantoate in the cytosol. 2-dehydropantoate 2-reductase (EC 1.1.1.169), no gene assigned.
- H2O + Nicotinamide adenine dinucleotide -> AMP + 2 H+ + NMN in the cytosol. NAD diphosphatase (EC 3.6.1.9), encoded by EIY74783_1 or EIY83581_1.
- ATP + H+ + NMN -> Nicotinamide adenine dinucleotide + Diphosphate in the cytosol. Nicotinamide-nucleotide adenylyltransferase (EC 2.7.7.18), encoded by EIY72842_1 or EIY79993_1.
- ATP + Nicotinamide adenine dinucleotide -> ADP + H+ + Nicotinamide adenine dinucleotide phosphate in the cytosol. NAD kinase (EC 2.7.1.23), encoded by EIY78000_1.
- ATP + Deamino-NAD+ + Ammonium -> AMP + H+ + Nicotinamide adenine dinucleotide + Diphosphate in the cytosol. NAD synthase (nh3) (EC 6.3.1.5), encoded by EIY81925_1.
- N-((R)-4-Phosphopantothenoyl)-L-cysteine + H+ -> CO2 + Pantetheine 4'-phosphate in the cytosol. Phosphopantothenoylcysteine decarboxylase (EC 4.1.1.36), encoded by EIY83591_1.
- ATP + H+ + Pantetheine 4'-phosphate -> Dephospho-CoA + Diphosphate in the cytosol. Pantetheine-phosphate adenylyltransferase (EC 2.7.7.3), encoded by EIY79578_1.
- ATP + Dephospho-CoA -> ADP + Coenzyme A + H+ in the cytosol. Dephospho-CoA kinase (EC 2.7.1.24), encoded by EIY75673_1.
- 2-Succinyl-6-hydroxy-2,4-cyclohexadiene-1-carboxylate -> H2O + O-Succinylbenzoate in the cytosol. O-succinylbenzoate-CoA synthase (EC 4.2.1.113), no gene assigned.
- ATP + Coenzyme A + O-Succinylbenzoate -> AMP + Diphosphate + O-Succinylbenzoyl-CoA in the cytosol. O-succinylbenzoate-CoA ligase (EC 6.2.1.26), encoded by EIY81854_1.
- O-Succinylbenzoyl-CoA -> Coenzyme A + 1,4-Dihydroxy-2-naphthoate in the cytosol. Naphthoate synthase (EC 4.1.3.36), encoded by EIY81852_1.

Genes: EIY77932_1, EIY82168_1, EIY78520_1, EIY76949_1, EIY82068_1, EIY76914_1, EIY82069_1, EIY74821_1, EIY82639_1, EIY74928_1, EIY78600_1, EIY83584_1, EIY79688_1, EIY74010_1, EIY83123_1, EIY74880_1, EIY77741_1, EIY72918_1, EIY74477_1, EIY81473_1, EIY83198_1, EIY81971_1, EIY72845_1, EIY74813_1, EIY77758_1, EIY77970_1, EIY79601_1, EIY81483_1, EIY81486_1, EIY82597_1, EIY79993_1, EIY82202_1, EIY75673_1, EIY72833_1, EIY80713_1, EIY76328_1, EIY83510_1, EIY80023_1, EIY81452_1, EIY81515_1, EIY82605_1, EIY80516_1, EIY78014_1, EIY82055_1, EIY76995_1, EIY78593_1, EIY74806_1, EIY79637_1, EIY81850_1, EIY74022_1, EIY83466_1, EIY81427_1, EIY72846_1, EIY78006_1, EIY83152_1, EIY74783_1, EIY83581_1, EIY78000_1, EIY81925_1, EIY72842_1, EIY81915_1, EIY81852_1, EIY83585_1, EIY82579_1, EIY78001_1, EIY79746_1, EIY75691_1, EIY81932_1, EIY82615_1, EIY83591_1, EIY79578_1, EIY72801_1, EIY75303_1, EIY79658_1, EIY82563_1, EIY83176_1, EIY79964_1, EIY79965_1, EIY79966_1, EIY79967_1, EIY80007_1, EIY80631_1, EIY81854_1, EIY74009_1, EIY80486_1, EIY74926_1, EIY78598_1

Subsystem: Cofactor and Prosthetic Group Biosynthesis